# Thiamine metabolism - Bacillus sp. Man122
KEGG pathway bacm00730
Organism: Bacillus sp. Man122 (Prokaryotes > Bacteria > Bacilli > Bacillus)
The steps and any description are KEGG's general ones. This genome's genes are matched to them by orthology.
Only part of this genome's gene assignments is listed here.
Class: Metabolism > Metabolism of cofactors and vitamins

Reactions:
Adenylyl-[sulfur-carrier protein] => Thiocarboxy-[sulfur-carrier protein]. [Enzyme]-S-sulfanylcysteine + Adenylyl-[sulfur-carrier protein] + Reduced acceptor <=> AMP + Thiocarboxy-[sulfur-carrier protein] + [Enzyme]-cysteine + Acceptor (R07461, EC 2.8.1.4). Catalysed by tRNA uracil 4-sulfurtransferase: thiI (MAK48_15150).
Glycine => Iminoglycine. Glycine + Oxygen <=> Iminoglycine + Hydrogen peroxide (R07463, EC 1.4.3.19). Catalysed by glycine oxidase: thiO (MAK48_06330).
Thiamin monophosphate => Thiamine. Thiamin monophosphate + H2O <=> Thiamine + Orthophosphate (R02135, EC 3.1.3.1). Catalysed by alkaline phosphatase: phoB (MAK48_03155), phoA (MAK48_05160).
